Cardiolipin Biosynthesis CL(18:1(9Z)/16:0/20:3(11Z,14Z,17Z)/16:0) (SMP0291591)

Organism: Mus musculus
Category: Metabolite Pathway / Metabolic

Description:
Cardiolipin (CL) is an important component of the inner mitochondrial membrane where it constitutes about 20% of the total lipid composition. It is essential for the optimal function of numerous enzymes that are involved in mitochondrial energy metabolism (Wikipedia). Cardiolipin biosynthesis occurs mainly in the mitochondria, but there also exists an alternative synthesis route for CDP-diacylglycerol that takes place in the endoplasmic reticulum. This second route may supplement this pathway. All membrane-localized enzymes are coloured dark green in the image. First, dihydroxyacetone phosphate (or glycerone phosphate) from glycolysis is used by the cytosolic enzyme glycerol-3-phosphate dehydrogenase [NAD(+)] to synthesize sn-glycerol 3-phosphate. Second, the mitochondrial outer membrane enzyme glycerol-3-phosphate acyltransferase esterifies an acyl-group to the sn-1 position of sn-glycerol 3-phosphate to form 1-acyl-sn-glycerol 3-phosphate (lysophosphatidic acid or LPA). Third, the enzyme 1-acyl-sn-glycerol-3-phosphate acyltransferase converts LPA into phosphatidic acid (PA or 1,2-diacyl-sn-glycerol 3-phosphate) by esterifying an acyl-group to the sn-2 position of the glycerol backbone. PA is then transferred to the inner mitochondrial membrane to continue cardiolipin synthesis. Fourth, magnesium-dependent phosphatidate cytidylyltransferase catalyzes the conversion of PA into CDP-diacylglycerol. Fifth, CDP-diacylglycerol--glycerol-3-phosphate 3-phosphatidyltransferase synthesizes phosphatidylglycerophosphate (PGP). Sixth, phosphatidylglycerophosphatase and protein-tyrosine phosphatase dephosphorylates PGP to form phosphatidylglycerol (PG). Last, cardiolipin synthase catalyzes the synthesis of cardiolipin by transferring a phosphatidyl group from a second CDP-diacylglycerol to PG. It requires a divalent metal cation cofactor.

Reactions among these elements:
1. Cytidine triphosphate + PA(18:1(9Z)/16:0) => Pyrophosphate + CDP-DG(18:1(9Z)/16:0); enzyme: Phosphatidate cytidylyltransferase 2 (Cds2)
2. Dihydroxyacetone phosphate + NADH => Glycerol 3-phosphate + NAD; enzyme: Glycerol-3-phosphate dehydrogenase [NAD(+)], cytoplasmic (Gpd1)
3. CDP-DG(18:1(9Z)/16:0) + Glycerol 3-phosphate => PGP(18:1(9Z)/16:0) + Cytidine monophosphate; enzyme: CDP-diacylglycerol--glycerol-3-phosphate 3-phosphatidyltransferase, mitochondrial (Pgs1)
4. Oleoyl-CoA + Glycerol 3-phosphate => Coenzyme A + LysoPA(18:1(9Z)/0:0); enzyme: Glycerol-3-phosphate acyltransferase (Gpam), glycerol-3-phosphate acyltransferase

Proteins:
Glycerol-3-phosphate dehydrogenase [NAD(+)], cytoplasmic (Gpd1, P13707); Glycerol-3-phosphate dehydrogenase [NAD(+)], cytoplasmic (Gpd1, Q5DTS5); 1-Acyl-sn-glycerol-3-phosphate acyltransferase epsilon (Agpat5, Q9D1E8); 1-acyl-sn-glycerol-3-phosphate acyltransferase epsilon (Agpat5, Q8CGN6); Phosphatidate cytidylyltransferase 2 (Cds2, Q99L43); Phosphatidate cytidylyltransferase 2 (Cds2, Q6NSU1); CDP-diacylglycerol--glycerol-3-phosphate 3-phosphatidyltransferase, mitochondrial (Pgs1, Q8BHF7); CDP-diacylglycerol--glycerol-3-phosphate 3-phosphatidyltransferase, mitochondrial (Pgs1, Q8R4R7); Phosphatidylglycerophosphatase and protein-tyrosine phosphatase 1 (Ptpmt1, Q66GT5); Phosphatidylglycerophosphatase and protein-tyrosine phosphatase 1 (Ptpmt1, Q9D622); Glycerol-3-phosphate acyltransferase; Cardiolipin synthase

Genes in the diagram:
Gpam, Crls1

Metabolites:
CDP-DG(18:1(9Z)/16:0); Coenzyme A; Cytidine monophosphate; Cytidine triphosphate; Dihydroxyacetone phosphate; Glycerol 3-phosphate; Hydrogen Ion; LysoPA(18:1(9Z)/0:0); NAD; NADH; Oleoyl-CoA; PA(18:1(9Z)/16:0); PG(16:0/16:0); PGP(18:1(9Z)/16:0); Phosphate; Pyrophosphate; Water

References:
PMID 3027100, PMID 3755721, PMID 3015943, PMID 1721057, PMID 16682971, PMID 16141072